A KEGG organism pathway
Organism: Xanthomonas oryzae pv. oryzae MAFF 311018 (Prokaryotes > Bacteria > other Gammaproteobacteria > Xanthomonas)
Derived from the reference map by orthology, which does not show that the pathway is active here.

Genes
* XOO1527: DNA mismatch repair protein [K03555]
* XOO2577: DNA mismatch repair protein mutL [K03572]
* XOO4305: DNA helicase II [K03657; EC 5.6.2.4]
* XOO2307: exodeoxyribonuclease I [K01141; EC 3.1.11.1]
* XOO2582: exodeoxyribonuclease VII large subunit [K03601; EC 3.1.11.6]
* XOO3121: exodeoxyribonuclease VII small subunit [K03602; EC 3.1.11.6]
* XOO2736: single-stranded-DNA-specific exonuclease [K07462; EC 3.1.-.-]
* XOO1323: single-stranded DNA binding protein [K03111]
* XOO1852: DNA polymerase III alpha chain [K02337; EC 2.7.7.7]
* XOO0002: DNA polymerase III beta chain [K02338; EC 2.7.7.7]
* XOO0964: DNA polymerase III tau and gamma subunits [K02343; EC 2.7.7.7]
* XOO3140: DNA polymerase III delta subunit [K02340; EC 2.7.7.7]
* XOO0811: DNA polymerase III delta' subunit [K02341; EC 2.7.7.7]
* XOO0941: DNA polymerase III epsilon chai [K02342; EC 2.7.7.7]
* XOO0758: DNA polymerase III holoenzyme chi subunit [K02339; EC 2.7.7.7]
* XOO2288: DNA ligase [K01972; EC 6.5.1.2]
* XOO0944: hypothetical protein [K06223; EC 2.1.1.72]

This pathway is Mismatch repair - Xanthomonas oryzae pv. oryzae MAFF 311018.
KEGG pathway xom03430
Class: Genetic Information Processing > Replication and repair

DNA mismatch repair (MMR) is a highly conserved biological pathway that plays a key role in maintaining genomic stability. MMR corrects DNA mismatches generated during DNA replication, thereby preventing mutations from becoming permanent in dividing cells. MMR also suppresses homologous recombination and was recently shown to play a role in DNA damage signaling. Defects in MMR are associated with genome-wide instability, predisposition to certain types of cancer including HNPCC, resistance to certain chemotherapeutic agents, and abnormalities in meiosis and sterility in mammalian systems. The Escherichia coli MMR pathway has been extensively studied and is well characterized. In E. coli, the mismatch-activated MutS-MutL-ATP complex licenses MutH to incise the nearest unmethylated GATC sequence. UvrD and an exonuclease generate a gap. This gap is filled by pol III and DNA ligase. The GATC sites are then methylated by Dam. Several human MMR proteins have been identified based on their homology to E. coli MMR proteins. These include human homologs of MutS and MutL. Although E. coli MutS and MutL proteins are homodimers, human MutS and MutL homologs are heterodimers. The role of hemimethylated dGATC sites as a signal for strand discrimination is not conserved from E. coli to human. Human MMR is presumed to be nick-directed in vivo, and is thought to discriminate daughter and template strands using a strand-specific nick.
